akk_GCF_000020225.1 (Zhangjyfree/fast-mic-manuscript): PWY-8072
Organism: an organism or community that the file does not name
6 reactions and 4 genes.

- L-Alanine <-> D-Alanine in the cytosol. alanine racemase (EC 5.1.1.10, 5.1.1.1), encoded by NC_010655_1_1807 or NC_010655_1_1861 or NC_010655_1_2018 or NC_010655_1_2112.
- L-Glutamine <-> D-Glutamine in the cytosol. glutamine racemase (EC 5.1.1.10, 5.1.1.1), encoded by NC_010655_1_1807 or NC_010655_1_1861 or NC_010655_1_2018 or NC_010655_1_2112.
- L-Serine <-> D-Serine in the cytosol. serine racemase (EC 5.1.1.10, 5.1.1.1), encoded by NC_010655_1_1807 or NC_010655_1_1861 or NC_010655_1_2018 or NC_010655_1_2112.
- Ornithine <-> D-Ornithine in the cytosol. ornithine racemase (EC 5.1.1.10, 5.1.1.1), encoded by NC_010655_1_1807 or NC_010655_1_1861 or NC_010655_1_2018 or NC_010655_1_2112.
- L-Cysteine <-> D-Cysteine in the cytosol. 2-Amino-3-mercaptopropionic acid racemase (EC 5.1.1.10, 5.1.1.1), encoded by NC_010655_1_1807 or NC_010655_1_1861 or NC_010655_1_2018 or NC_010655_1_2112.
- L-Amino acid <-> D-Amino acid in the cytosol. amino-acid racemase (EC 5.1.1.10, 5.1.1.1), encoded by NC_010655_1_1807 or NC_010655_1_1861 or NC_010655_1_2018 or NC_010655_1_2112.

Genes: NC_010655_1_1807, NC_010655_1_1861, NC_010655_1_2018, NC_010655_1_2112